Alternate Carbon Metabolism in an organism or community that the file does not name
Subsystem of NP_bin_8_pep (JianfengLiu1/Biohydrogen_GEMs_iMeta), a genome-scale metabolic model of an organism or community that the file does not name. It holds 40 reactions and 29 genes.
The model file names no subsystems; reactions are grouped by the subsystem or pathway that their identifiers have in BiGG, VMH, KEGG or MetaCyc, so a group may be only a fragment of its pathway.

1. Acetyl-CoA:acetoacetyl-CoA transferase (ACACCT), EC 2.8.3.8, 2.8.3.9
   Acetoacetate + Acetyl-CoA => Acetoacetyl-CoA + Acetate  (cytosol)
   Genes: NP_bin_8_GM000647 or (NP_bin_8_GM000647 and NP_bin_8_GM000777)

2. N-acetylmuramate 6-phosphate hydrolase (ACM6PH), EC 4.2.1.126
   N-acetylmuramate 6-phosphate + H2O => N-Acetyl-D-glucosamine 6-phosphate + D-Lactate  (cytosol)
   Genes: NP_bin_8_GM001050

3. N-acetylglucosamine-6-phosphate deacetylase (AGDC), EC 3.5.1.25
   N-Acetyl-D-glucosamine 6-phosphate + H2O => Acetate + D-Glucosamine 6-phosphate  (cytosol)
   Genes: NP_bin_8_GM000477 or NP_bin_8_GM000478

4. Glucosamine-6-phosphate deaminase (G6PDA), EC 3.5.99.6
   D-Glucosamine 6-phosphate + H2O => D-Fructose 6-phosphate + Ammonium  (cytosol)
   Genes: NP_bin_8_GM000854

5. Mannose-6-phosphate isomerase (MAN6PI), EC 5.3.1.8
   D-Mannose 6-phosphate <=> D-Fructose 6-phosphate  (cytosol)
   Genes: NP_bin_8_GM000381

6. N-Acetylneuraminate lyase (ACNML), EC 4.1.3.3
   N-Acetylneuraminate => N-Acetyl-D-mannosamine + Pyruvate  (cytosol)

7. Alcohol dehydrogenase (glycerol) (ALCD19), EC 1.1.1.21, 1.1.1.72
   D-Glyceraldehyde + H+ + NADH <=> Glycerol + NAD+  (cytosol)

8. Acetyl-CoA:butyrate-CoA transferase (BUTCT), EC 2.8.3.8
   Acetyl-CoA + Butyrate (n-C4:0) => Acetate + Butanoyl-CoA  (cytosol)
   Genes: NP_bin_8_GM000647 or (NP_bin_8_GM000647 and NP_bin_8_GM000777)

9. Glycerol-3-phosphate dehydrogenase (NADP) (G3PD2), EC 1.1.1.94
   Glycerol 3-phosphate + NADP+ <=> Dihydroxyacetone phosphate + H+ + NADPH  (cytosol)
   Genes: NP_bin_8_GM000629

10. Alkaline phosphatase (ALKP), EC 3.1.3.1, 3.1.3.2
   Dihydroxyacetone phosphate + H2O => Dihydroxyacetone + Phosphate  (cytosol)
   Genes: NP_bin_8_GM000937

11. Tagatose-bisphosphate aldolase (TGBPA), EC 4.1.2.40
   D-Tagatose 1,6-biphosphate <=> Dihydroxyacetone phosphate + Glyceraldehyde 3-phosphate  (cytosol)

12. 3-phosphohydroxypyruvate phosphatase (HPYRP)
   3-Phosphohydroxypyruvate + H2O => Hydroxypyruvate + Phosphate  (cytosol)

13. Hydroxypyruvate reductase (NADH) (HPYRRx), EC 1.1.1.26, 1.1.1.29, 1.1.1.81
   H+ + Hydroxypyruvate + NADH => (R)-Glycerate + NAD+  (cytosol)
   Genes: NP_bin_8_GM000840

14. Acetyl-CoA:hexanoate-CoA transferase (HXCT), EC 2.8.3.8
   Acetyl-CoA + Hexanoate (n-C6:0) => Acetate + Hexanoyl-CoA (n-C6:0CoA)  (cytosol)
   Genes: NP_bin_8_GM000647

15. B-galactosidase (LACZ), EC 3.2.1.108, 3.2.1.23
   H2O + Lactose => D-Galactose + D-Glucose  (cytosol)
   Genes: NP_bin_8_GM000995

16. Galactokinase (GALKr), EC 2.7.1.6
   ATP + D-Galactose <=> ADP + Alpha-D-Galactose 1-phosphate + H+  (cytosol)
   Genes: NP_bin_8_GM001004

17. UDPglucose--hexose-1-phosphate uridylyltransferase (UGLT), EC 2.7.7.12
   Alpha-D-Galactose 1-phosphate + UDPglucose <=> D-Glucose 1-phosphate + UDPgalactose  (cytosol)

18. Maltodextrin phosphorylase (maltopentaose) (MLTP1), EC 2.4.1.1
   Maltopentaose + Phosphate <=> D-Glucose 1-phosphate + Maltotetraose  (cytosol)

19. Phosphoglucomutase (PGMT), EC 5.4.2.2, 5.4.2.5, 5.4.2.8
   D-Glucose 1-phosphate <=> D-Glucose 6-phosphate  (cytosol)
   Genes: NP_bin_8_GM000707 or NP_bin_8_GM001465

20. Amylomaltase (maltotetraose) (AMALT2), EC 2.4.1.25
   Maltose + Maltotetraose => D-Glucose + Maltopentaose  (cytosol)
   Genes: NP_bin_8_GM000352

21. Maltodextrin glucosidase (maltotetraose) (MLTG2)
   H2O + Maltotetraose => D-Glucose + Maltotriose  (cytosol)
   Genes: NP_bin_8_GM001449

22. Amylomaltase (maltotriose) (AMALT1), EC 2.4.1.25
   Maltose + Maltotriose => D-Glucose + Maltotetraose  (cytosol)
   Genes: NP_bin_8_GM000352

23. Maltodextrin glucosidase (maltotriose) (MLTG1), EC 3.2.1.20
   H2O + Maltotriose => D-Glucose + Maltose  (cytosol)
   Genes: NP_bin_8_GM001449

24. Maltose trehalose isomerase (MTI), EC 5.4.99.16
   Trehalose <=> Maltose  (cytosol)
   Genes: NP_bin_8_GM001450

25. UDPglucose 4-epimerase (UDPG4E), EC 5.1.3.2
   UDPglucose <=> UDPgalactose  (cytosol)
   Genes: NP_bin_8_GM000066

26. Lactaldehyde dehydrogenase (LCADi), EC 1.2.1.22
   H2O + L-Lactaldehyde + NAD+ => 2 H+ + L-Lactate + NADH  (cytosol)
   Genes: NP_bin_8_GM001395

27. Phosphofructokinase (PFK_2), EC 2.7.1.11, 2.7.1.144, 2.7.1.56
   ATP + D-Tagatose 6-phosphate => ADP + H+ + D-Tagatose 1,6-biphosphate  (cytosol)
   Genes: NP_bin_8_GM000913

28. Phosphomannomutase (PMANM), EC 5.4.2.8
   D-Mannose 1-phosphate <=> D-Mannose 6-phosphate  (cytosol)
   Genes: NP_bin_8_GM000071 or NP_bin_8_GM000966 or NP_bin_8_GM001147 or NP_bin_8_GM001465

29. Propionate kinase (PPAKr), EC 2.7.2.15
   ADP + Propanoyl phosphate <=> ATP + Propionate (n-C3:0)  (cytosol)
   Genes: NP_bin_8_GM000466

30. Acetate-CoA ligase (ADP-forming) (ACCOAL), EC 6.2.1.13
   ATP + CoA + Propionate (n-C3:0) => ADP + Phosphate + Propanoyl-CoA  (cytosol)

31. Propanoyl-CoA: succinate CoA-transferase (PPCSCT), EC 2.8.3.1
   Propanoyl-CoA + Succinate => Propionate (n-C3:0) + Succinyl-CoA  (cytosol)

32. Methylmalonyl-CoA mutase (MMM)
   Succinyl-CoA => (S)-Methylmalonyl-CoA  (cytosol)
   Genes: NP_bin_8_GM000134

33. Methylmalonyl-CoA decarboxylase (MMCD), EC 4.1.1.41, 4.1.1.9
   H+ + (S)-Methylmalonyl-CoA => CO2 + Propanoyl-CoA  (cytosol)

34. Methylmalonyl-CoA epimerase (MME), EC 5.1.99.1
   (R)-Methylmalonyl-CoA <=> (S)-Methylmalonyl-CoA  (cytosol)
   Genes: NP_bin_8_GM001284

35. Methylmalonyl-CoA mutase (MMM2), EC 5.4.99.2
   Succinyl-CoA => (R)-Methylmalonyl-CoA  (cytosol)
   Genes: NP_bin_8_GM000134 or (NP_bin_8_GM000134 and NP_bin_8_GM000135)

36. 3-oxoacid CoA-transferase (Succinyl-CoA: 3-methylbutanoate) (OCOAT2r)
   3-Methylbutanoic acid + Succinyl-CoA <=> Isovaleryl-CoA + Succinate  (cytosol)
   Genes: NP_bin_8_GM000586

37. Phosphopentomutase (PPM), EC 5.4.2.2, 5.4.2.7
   Alpha-D-Ribose 1-phosphate <=> Alpha-D-Ribose 5-phosphate  (cytosol)
   Genes: NP_bin_8_GM001465

38. Phosphopentomutase 2 (deoxyribose) (PPM2), EC 5.4.2.7
   2-Deoxy-D-ribose 1-phosphate <=> 2-Deoxy-D-ribose 5-phosphate  (cytosol)

39. Deoxyribose-phosphate aldolase (DRPA), EC 4.1.2.4
   2-Deoxy-D-ribose 5-phosphate => Acetaldehyde + Glyceraldehyde 3-phosphate  (cytosol)
   Genes: NP_bin_8_GM001403

40. Aldehyde dehydrogenase (acetaldehyde, NAD) (ALDD2x), EC 1.2.1.3, 1.2.1.5
   Acetaldehyde + H2O + NAD+ => Acetate + 2 H+ + NADH  (cytosol)
   Genes: NP_bin_8_GM001395